One subsystem of AGORA2 Escherichia coli p0305293 4, a genome-scale metabolic model of Escherichia coli p0305293 4, version 2.01: 3 reactions and 2 genes.

reaction | equation | compartment | EC | gene rule | PMID
6, 7-Dihydropteridine Reductase | 6,7-dihydrobiopterin + H+ + NADH -> NAD+ + 5,6,7,8-tetrahydrobiopterin | cytosol | 1.5.1.34 | ECP03052934_RS04885 | -
GTP Cyclohydrolase I | GTP + H2O -> 7,8-dihydroneopterin 3-triphosphate(4-) + Formate + H+ | cytosol | 3.5.4.16 | 1116092.3.2710_1.peg | -
NADPH:6, 7-Dihydropteridine Oxidoreductase Ec:1.5.1.34 | 6,7-dihydrobiopterin + H+ + NADPH -> NADP+ + 5,6,7,8-tetrahydrobiopterin | cytosol | - | ECP03052934_RS04885 | -

Genes: ECP03052934_RS04885, 1116092.3.2710_1.peg

Subsystem: Tetrahydrobiopterin metabolism